CH (cumbof/muODE): NADH to fumarate electron transfer
Organism: an organism or community that the file does not name
7 reactions and 1 gene.

1. fumarate reductase (rxn08527_c0), EC 1.3.5.1
   Fumarate + Menaquinol 8 -> Succinate + Menaquinone 8  (cytosol)
   Genes: CP036523_1_1683

2. fumarate reductase complex (i.e. FRD, involved in anaerobic respiration, repressed in aerobic respiration) (rxn09272_c0), EC 1.3.5.1
   Succinate + Ubiquinone-8 -> Fumarate + Ubiquinol-8  (cytosol)
   Genes: CP036523_1_1683

3. fumarate reductase (rxn08528_c0), EC 1.3.5.1
   Fumarate + 2-Demethylmenaquinol 8 -> Succinate + 2-Demethylmenaquinone 8  (cytosol)
   Genes: CP036523_1_1683

4. Succinic dehydrogenase (rxn09417_c0), EC 1.3.5.1
   Succinate + Ubiquinone-6 -> Fumarate + Ubiquinol-6  (cytosol)
   Genes: CP036523_1_1683

5. fumarate reductase (rxn10619_c0), EC 1.3.5.1
   Fumarate + Menaquinol6 -> Succinate + Menaquinone6  (cytosol)
   Genes: CP036523_1_1683

6. succinate dehydrogenase (menaquinol 7:0 proton) (rxn13706_c0), EC 1.3.5.1
   Fumarate [cytosol] + mql7 [extracellular space] <-> Succinate [cytosol] + Menaquinone 7 [extracellular space]
   Genes: CP036523_1_1683

7. succinate dehydrogenase (methylmenaquinol 7: 0proton) (rxn13707_c0), EC 1.3.5.1
   Fumarate [cytosol] + methymenaquinol 7 [extracellular space] -> Succinate [cytosol] + methylmenaquinone 7 [extracellular space]
   Genes: CP036523_1_1683